A KEGG organism pathway
Organism: Bacillus anthracis Ames (Prokaryotes > Bacteria > Bacilli > Bacillus)
Projected from a reference pathway through KEGG orthologs, so not all of it need apply to this organism.

## Reactions
* (3S)-3-Hydroxyadipyl-CoA => 3-Oxoadipyl-CoA. (3S)-3-Hydroxyadipyl-CoA + NAD+ <=> 3-Oxoadipyl-CoA + NADH + H+ (R06941, EC 1.1.1.157). Catalysed by 3-hydroxybutyryl-CoA dehydrogenase: BA_5588.
* Phenylpyruvate <=> L-Phenylalanine. L-Phenylalanine + 2-Oxoglutarate <=> Phenylpyruvate + L-Glutamate (R00694, EC 2.6.1.1, 2.6.1.9). Catalysed by aspartate aminotransferase: aspB (BA_1568); histidinol-phosphate aminotransferase: hisC1 (BA_1539), hisC2 (BA_2955).
* Phenylpyruvate => 2-Hydroxyphenylacetate. Phenylpyruvate + Oxygen <=> 2-Hydroxyphenylacetate + CO2 (R01372, EC 1.13.11.27). Catalysed by 4-hydroxyphenylpyruvate dioxygenase: hppD (BA_0240).
* D-Phenylalanine <=> Phenylpyruvate. D-Phenylalanine + 2-Oxoglutarate <=> Phenylpyruvate + D-Glutamate (R01582, EC 2.6.1.21). Catalysed by D-alanine transaminase: dat1 (BA_2256), dat2 (BA_5472).
* L-Phenylalanine => Phenylpyruvate. L-Phenylalanine + H2O + Oxygen <=> Phenylpyruvate + Ammonia + Hydrogen peroxide (R00689, EC 1.4.3.2). Catalysed by L-amino-acid oxidase: BA_1924, BA_2018.
* 2-Phenylacetamide => Phenylacetic acid. 2-Phenylacetamide + H2O <=> Phenylacetic acid + Ammonia (R02540, EC 3.5.1.4). Catalysed by amidase: BA_1921, BA_2072, BA_2596.
* L-Phenylalanine => L-Tyrosine. Tetrahydrobiopterin + L-Phenylalanine + Oxygen <=> Dihydrobiopterin + L-Tyrosine + H2O (R01795, EC 1.14.16.1). Catalysed by phenylalanine-4-hydroxylase: BA_4586.

The pathway described above: Phenylalanine metabolism - Bacillus anthracis Ames
KEGG pathway ban00360
Class: Metabolism > Amino acid metabolism
